Reactions with no subsystem in an organism or community that the file does not name
Subsystem of Aliivibrio_sp_A31_bc75_testmultiplegenomes (TheMEMOLab/SalmonMicrobialGenomeAtlas_SMGA), a genome-scale metabolic model of an organism or community that the file does not name. It holds 23 reactions and 34 genes.

1. arsenate reductase (ASR), EC 1.20.4.1
   arsenate + 2 Reduced glutathione → arsenite + Oxidized glutathione + H2O  (cytosol)
   Genes: Aliivibrio_sp._A31_bc75__testmultiplegenomes.RAST.CDS.127

2. ATP synthase (four protons for one ATP) (ATPS4r), EC 3.6.3.14
   ADP [cytosol] + 4 H+ [extracellular space] + phosphate [cytosol] ⇌ ATP [cytosol] + H2O [cytosol] + 3 H+ [cytosol]
   Genes: Aliivibrio_sp._A31_bc75__testmultiplegenomes.RAST.CDS.1887 or Aliivibrio_sp._A31_bc75__testmultiplegenomes.RAST.CDS.1886 or (Aliivibrio_sp._A31_bc75__testmultiplegenomes.RAST.CDS.1888 and Aliivibrio_sp._A31_bc75__testmultiplegenomes.RAST.CDS.1891 and Aliivibrio_sp._A31_bc75__testmultiplegenomes.RAST.CDS.1884 and Aliivibrio_sp._A31_bc75__testmultiplegenomes.RAST.CDS.1890 and Aliivibrio_sp._A31_bc75__testmultiplegenomes.RAST.CDS.1889 and Aliivibrio_sp._A31_bc75__testmultiplegenomes.RAST.CDS.1892) or Aliivibrio_sp._A31_bc75__testmultiplegenomes.RAST.CDS.1885

3. formaldehyde glutathione ligase (spontaneous) (FALGTHLs), EC 4.4.1.22
   formaldehyde + Reduced glutathione ⇌ hydroxymethylglutathione  (cytosol)
   Genes: Aliivibrio_sp._A31_bc75__testmultiplegenomes.RAST.CDS.4246

4. formate dehydrogenase (quinone-8: 2 protons) (FDH2), EC 1.2.2.1
   Formate [cytosol] + 3 H+ [cytosol] + Ubiquinone-8 [cytosol] → CO2 [cytosol] + 2 H+ [extracellular space] + Ubiquinol-8 [cytosol]
   Genes: Aliivibrio_sp._A31_bc75__testmultiplegenomes.RAST.CDS.429

5. flavin reductase (FLVR), EC 1.5.1.30, 1.5.1.41
   H+ + NADPH + Riboflavin → NADP+ + Reduced riboflavin  (cytosol)
   Genes: Aliivibrio_sp._A31_bc75__testmultiplegenomes.RAST.CDS.1822

6. flavin reductase (NAD) (FLVRx), EC 1.5.1.36, 1.5.1.41
   H+ + NADH + Riboflavin → NAD+ + Reduced riboflavin  (cytosol)
   Genes: Aliivibrio_sp._A31_bc75__testmultiplegenomes.RAST.CDS.1822

7. ferredoxin oxidoreductase (FRDOr)
   Reduced ferredoxin + NADP+ ⇌ Oxidized ferredoxin + H+ + NADPH  (cytosol)
   Genes: Aliivibrio_sp._A31_bc75__testmultiplegenomes.RAST.CDS.2682

8. hydrogenase (ubiquinone-8: 2 protons) (HYD1)
   Hydrogen [cytosol] + 2 H+ [cytosol] + Ubiquinone-8 [cytosol] → 2 H+ [extracellular space] + Ubiquinol-8 [cytosol]
   Genes: Aliivibrio_sp._A31_bc75__testmultiplegenomes.RAST.CDS.909

9. NADH dehydrogenase (ubiquinone-8 ) (NADH5)
   H+ + NADH + Ubiquinone-8 → NAD+ + Ubiquinol-8  (cytosol)
   Genes: Aliivibrio_sp._A31_bc75__testmultiplegenomes.RAST.CDS.2089 or Aliivibrio_sp._A31_bc75__testmultiplegenomes.RAST.CDS.707

10. Nitrate reductase (Ubiquinol-8) (NO3R1)
   2 H+ [cytosol] + Nitrate [cytosol] + Ubiquinol-8 [cytosol] → H2O [cytosol] + 2 H+ [extracellular space] + Nitrite [cytosol] + Ubiquinone-8 [cytosol]
   Genes: (Aliivibrio_sp._A31_bc75__testmultiplegenomes.RAST.CDS.2545 and Aliivibrio_sp._A31_bc75__testmultiplegenomes.RAST.CDS.2544) or Aliivibrio_sp._A31_bc75__testmultiplegenomes.RAST.CDS.3895

11. nitrite Reductase (NADH) (NTRIR2x), EC 1.7.1.15, 1.7.1.4
   5 H+ + 3 NADH + Nitrite → 2 H2O + 3 NAD+ + Ammonium  (cytosol)
   Genes: (Aliivibrio_sp._A31_bc75__testmultiplegenomes.RAST.CDS.3894 or Aliivibrio_sp._A31_bc75__testmultiplegenomes.RAST.CDS.1096 or Aliivibrio_sp._A31_bc75__testmultiplegenomes.RAST.CDS.3893) and Aliivibrio_sp._A31_bc75__testmultiplegenomes.RAST.CDS.3895 and (Aliivibrio_sp._A31_bc75__testmultiplegenomes.RAST.CDS.3892 or Aliivibrio_sp._A31_bc75__testmultiplegenomes.RAST.CDS.1097)

12. Nitrite reductase (NADP) (NTRIR2y), EC 1.7.1.4
   5 H+ + 3 NADPH + Nitrite → 2 H2O + 3 NADP+ + Ammonium  (cytosol)
   Genes: (Aliivibrio_sp._A31_bc75__testmultiplegenomes.RAST.CDS.1097 or Aliivibrio_sp._A31_bc75__testmultiplegenomes.RAST.CDS.3892) or (Aliivibrio_sp._A31_bc75__testmultiplegenomes.RAST.CDS.1096 or Aliivibrio_sp._A31_bc75__testmultiplegenomes.RAST.CDS.3893 or Aliivibrio_sp._A31_bc75__testmultiplegenomes.RAST.CDS.3894)

13. Cytochrome c nitrite reductase (NTRIR5)
   6 Ferricytochrome c + 2 H2O + Ammonium ⇌ 6 Ferrocytochrome C + 8 H+ + Nitrite  (cytosol)
   Genes: Aliivibrio_sp._A31_bc75__testmultiplegenomes.RAST.CDS.207

14. Dimethyl sulfoxide reductase (Menaquinol 8) (DMSOR1)
   Dimethyl sulfoxide + Menaquinol 8 → Dimethyl sulfide + H2O + Menaquinone 8  (cytosol)
   Genes: Aliivibrio_sp._A31_bc75__testmultiplegenomes.RAST.CDS.2887 or Aliivibrio_sp._A31_bc75__testmultiplegenomes.RAST.CDS.2889 or Aliivibrio_sp._A31_bc75__testmultiplegenomes.RAST.CDS.2888

15. NADH dehydrogenase (menaquinone-8 & 0 protons) (NADH10)
   H+ + Menaquinone 8 + NADH → Menaquinol 8 + NAD+  (cytosol)
   Genes: Aliivibrio_sp._A31_bc75__testmultiplegenomes.RAST.CDS.707 or Aliivibrio_sp._A31_bc75__testmultiplegenomes.RAST.CDS.2089

16. Nitrate reductase (Menaquinol-8) (NO3R2)
   2 H+ [cytosol] + Menaquinol 8 [cytosol] + Nitrate [cytosol] → H2O [cytosol] + 2 H+ [extracellular space] + Menaquinone 8 [cytosol] + Nitrite [cytosol]
   Genes: Aliivibrio_sp._A31_bc75__testmultiplegenomes.RAST.CDS.3895 or (Aliivibrio_sp._A31_bc75__testmultiplegenomes.RAST.CDS.3894 or Aliivibrio_sp._A31_bc75__testmultiplegenomes.RAST.CDS.3893 or Aliivibrio_sp._A31_bc75__testmultiplegenomes.RAST.CDS.1096)

17. Trimethylamine N-oxide reductase menaquinol 8 (extracellular) (TMAOR1ei)
   H+ [extracellular space] + Menaquinol 8 [cytosol] + Trimethylamine N-oxide [extracellular space] ⇌ H2O [extracellular space] + Menaquinone 8 [cytosol] + trimethylamine [extracellular space]
   Genes: Aliivibrio_sp._A31_bc75__testmultiplegenomes.RAST.CDS.248

18. bio1
   0.00280616 10-Formyltetrahydrofolate + 0.00280616 2-Demethylmenaquinone 8 + 0.00280616 5-Methyltetrahydrofolate + 0.00280616 acyl carrier protein + 0.0250106 Peptidoglycan polymer (n subunits) + 0.00280616 Adenosylcobalamin + 0.427934 L-alanine + 0.00280616 S-Adenosyl-L-methionine + 0.246697 L-arginine + 0.200831 L-asparagine + 0.200831 L-aspartate + 40.1102 ATP + 0.00280616 Biotin + 0.00280616 calcium(2+) + 0.00280616 Chloride + 0.0311453 cardiolipin (tetraoctadecanoyl, n-C18:0) + 0.00280616 CoA + 0.00280616 Co2+ + 0.0250106 core oligosaccharide lipid A + 0.0841036 CTP + 0.00280616 Cu2+ + 0.0761465 L-cysteine + 0.0195795 dATP + 0.0124655 dCTP + 0.0124655 dGTP + DNA replication + 0.0195795 dTTP + 0.00280616 FAD + 0.00280616 Fe2+ + 0.00280616 Fe3+ + 0.00280616 FMN + 0.219088 L-glutamine + 0.219088 L-glutamate + 0.50987 Glycine + 0.00280616 Reduced glutathione + 0.135407 GTP + 35.5403 H2O + 0.0792636 L-histidine + 0.241799 L-isoleucine + 0.00280616 potassium + 0.375389 L-leucine + 0.285438 L-lysine + 0.127801 L-methionine + 0.00280616 magnesium + 0.00280616 Mn2+ + 0.00280616 Menaquinone 8 + 0.00280616 NAD+ + 0.00280616 NADP+ + 0.0311453 phosphatidylethanolamine (dioctadecanoyl, n-C18:0) + 0.0311453 Phosphatidylglycerol (dioctadecanoyl, n-C18:0) + 0.154519 L-phenylalanine + 0.00280616 Protoheme + 0.184355 L-proline + Protein biosynthesis + 0.00280616 Putrescine + 0.00280616 Pyridoxal 5-phosphate + 0.00280616 Ubiquinone-8 + 0.00280616 Riboflavin + RNA transcription + 0.179456 L-serine + 0.00280616 Siroheme + 0.00280616 sulfate + 0.00280616 Spermidine + 0.00280616 5,6,7,8-Tetrahydrofolate + 0.00280616 Thiamine diphosphate + 0.211073 L-threonine + 0.0472019 L-tryptophan + 0.120677 L-tyrosine + 0.00280616 UDP-N-acetyl-alpha-D-glucosamine(2-) + 0.0250106 Undecaprenyl diphosphate + 0.0908319 UTP + 0.352233 L-valine + 0.00280616 Zinc → 0.0250106 Peptidoglycan polymer (n-1 subunits) + 40 ADP + 0.00280616 apoprotein + Produced biomass + 0.00280616 Cobinamide + 0.00280616 5,6-Dimethylbenzimidazole + 40 H+ + 39.9972 phosphate + 0.484608 Diphosphate  (cytosol)

19. Trimethylamine N-oxide reductase demethylmenaquinol 8 (extracellular) (TMAOR2e)
   2-Demethylmenaquinol 8 [cytosol] + H+ [extracellular space] + Trimethylamine N-oxide [extracellular space] ⇌ 2-Demethylmenaquinone 8 [cytosol] + H2O [extracellular space] + trimethylamine [extracellular space]
   Genes: Aliivibrio_sp._A31_bc75__testmultiplegenomes.RAST.CDS.248

20. NADH dehydrogenase (demethylmenaquinone-8 & 0 protons) (NADH9)
   2-Demethylmenaquinone 8 + H+ + NADH → 2-Demethylmenaquinol 8 + NAD+  (cytosol)
   Genes: Aliivibrio_sp._A31_bc75__testmultiplegenomes.RAST.CDS.2089 or Aliivibrio_sp._A31_bc75__testmultiplegenomes.RAST.CDS.707

21. Dimethyl sulfoxide reductase (Demethylmenaquinol 8) (DMSOR2)
   2-Demethylmenaquinol 8 + Dimethyl sulfoxide → 2-Demethylmenaquinone 8 + Dimethyl sulfide + H2O  (cytosol)
   Genes: Aliivibrio_sp._A31_bc75__testmultiplegenomes.RAST.CDS.2887 or Aliivibrio_sp._A31_bc75__testmultiplegenomes.RAST.CDS.2889 or Aliivibrio_sp._A31_bc75__testmultiplegenomes.RAST.CDS.2888

22. Trimethylamine N-oxide reductase (demethylmenaquinol 8) (TMAOR2)
   2-Demethylmenaquinol 8 + H+ + Trimethylamine N-oxide → 2-Demethylmenaquinone 8 + H2O + trimethylamine  (cytosol)
   Genes: Aliivibrio_sp._A31_bc75__testmultiplegenomes.RAST.CDS.2887 or Aliivibrio_sp._A31_bc75__testmultiplegenomes.RAST.CDS.2889 or Aliivibrio_sp._A31_bc75__testmultiplegenomes.RAST.CDS.2888

23. Trimethylamine N-oxide reductase (menaquinol 8) (TMAOR1)
   H+ + Menaquinol 8 + Trimethylamine N-oxide → H2O + Menaquinone 8 + trimethylamine  (cytosol)
   Genes: Aliivibrio_sp._A31_bc75__testmultiplegenomes.RAST.CDS.4012 or Aliivibrio_sp._A31_bc75__testmultiplegenomes.RAST.CDS.3080 or Aliivibrio_sp._A31_bc75__testmultiplegenomes.RAST.CDS.3079 or Aliivibrio_sp._A31_bc75__testmultiplegenomes.RAST.CDS.4013

Genes: Aliivibrio_sp._A31_bc75__testmultiplegenomes.RAST.CDS.127, Aliivibrio_sp._A31_bc75__testmultiplegenomes.RAST.CDS.1887, Aliivibrio_sp._A31_bc75__testmultiplegenomes.RAST.CDS.1886, Aliivibrio_sp._A31_bc75__testmultiplegenomes.RAST.CDS.1888, Aliivibrio_sp._A31_bc75__testmultiplegenomes.RAST.CDS.1891, Aliivibrio_sp._A31_bc75__testmultiplegenomes.RAST.CDS.1884, Aliivibrio_sp._A31_bc75__testmultiplegenomes.RAST.CDS.1890, Aliivibrio_sp._A31_bc75__testmultiplegenomes.RAST.CDS.1889, Aliivibrio_sp._A31_bc75__testmultiplegenomes.RAST.CDS.1892, Aliivibrio_sp._A31_bc75__testmultiplegenomes.RAST.CDS.1885, Aliivibrio_sp._A31_bc75__testmultiplegenomes.RAST.CDS.2887, Aliivibrio_sp._A31_bc75__testmultiplegenomes.RAST.CDS.2889, Aliivibrio_sp._A31_bc75__testmultiplegenomes.RAST.CDS.2888, Aliivibrio_sp._A31_bc75__testmultiplegenomes.RAST.CDS.4246, Aliivibrio_sp._A31_bc75__testmultiplegenomes.RAST.CDS.429, Aliivibrio_sp._A31_bc75__testmultiplegenomes.RAST.CDS.1822, Aliivibrio_sp._A31_bc75__testmultiplegenomes.RAST.CDS.2682, Aliivibrio_sp._A31_bc75__testmultiplegenomes.RAST.CDS.909, Aliivibrio_sp._A31_bc75__testmultiplegenomes.RAST.CDS.707, Aliivibrio_sp._A31_bc75__testmultiplegenomes.RAST.CDS.2089, Aliivibrio_sp._A31_bc75__testmultiplegenomes.RAST.CDS.2545, Aliivibrio_sp._A31_bc75__testmultiplegenomes.RAST.CDS.2544, Aliivibrio_sp._A31_bc75__testmultiplegenomes.RAST.CDS.3895, Aliivibrio_sp._A31_bc75__testmultiplegenomes.RAST.CDS.3894, Aliivibrio_sp._A31_bc75__testmultiplegenomes.RAST.CDS.3893, Aliivibrio_sp._A31_bc75__testmultiplegenomes.RAST.CDS.1096, Aliivibrio_sp._A31_bc75__testmultiplegenomes.RAST.CDS.3892, Aliivibrio_sp._A31_bc75__testmultiplegenomes.RAST.CDS.1097, Aliivibrio_sp._A31_bc75__testmultiplegenomes.RAST.CDS.207, Aliivibrio_sp._A31_bc75__testmultiplegenomes.RAST.CDS.4012, Aliivibrio_sp._A31_bc75__testmultiplegenomes.RAST.CDS.3080, Aliivibrio_sp._A31_bc75__testmultiplegenomes.RAST.CDS.3079, Aliivibrio_sp._A31_bc75__testmultiplegenomes.RAST.CDS.4013, Aliivibrio_sp._A31_bc75__testmultiplegenomes.RAST.CDS.248